Biosynthesis of amino acids - Desulfovibrio aminophilus
KEGG pathway dami01230
Organism: Desulfovibrio aminophilus (Prokaryotes > Bacteria > Thermodesulfobacteriota > Desulfovibrio)
Projected from a reference pathway through KEGG orthologs, so not all of it need apply to this organism.
Only part of this genome's gene assignments is listed here.
Class: Pathway map

## Reactions
(2S,4S)-4-Hydroxy-2,3,4,5-tetrahydrodipicolinate => 2,3,4,5-Tetrahydrodipicolinate. 2,3,4,5-Tetrahydrodipicolinate + NAD+ + H2O <=> (2S,4S)-4-Hydroxy-2,3,4,5-tetrahydrodipicolinate + NADH + H+ (R04198, EC 1.17.1.8). Catalysed by 4-hydroxy-tetrahydrodipicolinate reductase: dapB (ACEB74_01310).
(2S,4S)-4-Hydroxy-2,3,4,5-tetrahydrodipicolinate => 2,3,4,5-Tetrahydrodipicolinate. 2,3,4,5-Tetrahydrodipicolinate + NADP+ + H2O <=> (2S,4S)-4-Hydroxy-2,3,4,5-tetrahydrodipicolinate + NADPH + H+ (R04199, EC 1.17.1.8). Catalysed by 4-hydroxy-tetrahydrodipicolinate reductase: dapB.
3-Phospho-D-glycerate <=> 2-Phospho-D-glycerate. 2-Phospho-D-glycerate <=> 3-Phospho-D-glycerate (R01518, EC 5.4.2.11). Catalysed by 2,3-bisphosphoglycerate-dependent phosphoglycerate mutase: gpmA (ACEB74_04470).
Phosphoenolpyruvate => Pyruvate. ATP + Pyruvate <=> ADP + Phosphoenolpyruvate (R00200, EC 2.7.1.40). Catalysed by pyruvate kinase: pyk (ACEB74_06825), pyk (ACEB74_16600).
L-Methionine => S-Adenosyl-L-methionine. Orthophosphate + Diphosphate + S-Adenosyl-L-methionine <=> ATP + L-Methionine + H2O (R00177, EC 2.5.1.6). Catalysed by S-adenosylmethionine synthetase: metK (ACEB74_15185).
D-Fructose 1,6-bisphosphate <=> D-Glyceraldehyde 3-phosphate. D-Fructose 1,6-bisphosphate <=> Glycerone phosphate + D-Glyceraldehyde 3-phosphate (R01068, EC 4.1.2.13). Catalysed by fructose-bisphosphate aldolase, class II: fba (ACEB74_01575).
Phenylpyruvate => L-Phenylalanine. L-Phenylalanine + 2-Oxoglutarate <=> Phenylpyruvate + L-Glutamate (R00694, EC 2.6.1.9). Catalysed by histidinol-phosphate aminotransferase: hisC (ACEB74_08715).
3-(4-Hydroxyphenyl)pyruvate => L-Tyrosine. L-Tyrosine + 2-Oxoglutarate <=> 3-(4-Hydroxyphenyl)pyruvate + L-Glutamate (R00734, EC 2.6.1.9). Catalysed by histidinol-phosphate aminotransferase: hisC.
3-(Imidazol-4-yl)-2-oxopropyl phosphate => L-Histidinol phosphate. L-Histidinol phosphate + 2-Oxoglutarate <=> 3-(Imidazol-4-yl)-2-oxopropyl phosphate + L-Glutamate (R03243, EC 2.6.1.9). Catalysed by histidinol-phosphate aminotransferase: hisC.
